serotonin degradation in an organism or community that the file does not name
Subsystem of C_acetobutylicum (DriesClose/Validation-PaRMMoSaHN), a genome-scale metabolic model of an organism or community that the file does not name. It holds 79 reactions and 12 genes.

1. 2,5-dioxopentanoate:NADP+ 5-oxidoreductase (rxn00196_c0), EC 1.2.1.26
   H2O + NADP + 2,5-Dioxopentanoate <=> 2 H+ + 2-Oxoglutarate + NADPH  (cytosol)
   Genes: BCPNCO_18690
   KEGG R00264; MetaNetX MNXR106443

2. Ethanol:NAD+ oxidoreductase (rxn00543_c0), EC 1.1.1.1
   NAD + Ethanol <=> H+ + NADH + Acetaldehyde  (cytosol)
   Genes: BCPNCO_17245 or BCPNCO_19285 or BCPNCO_19935
   KEGG R00754; MetaNetX MNXR95725

3. Acetaldehyde:NAD+ oxidoreductase (rxn00506_c0), EC 1.2.1.3, 1.1.1.70
   H2O + NAD + Acetaldehyde => 2 H+ + NADH + Acetate  (cytosol)
   Genes: BCPNCO_18690
   KEGG R00710; MetaNetX MNXR95749

4. 3-aminopropanal:NAD+ oxidoreductase (rxn00653_c0), EC 1.2.1.3, 1.1.1.70
   2 H+ + NADH + beta-Alanine <=> H2O + NAD + 3-Aminopropanal  (cytosol)
   Genes: BCPNCO_18690
   KEGG R00904; MetaNetX MNXR95748

5. Glycerol:NAD+ oxidoreductase (rxn00763_c0), EC 1.1.1.1
   NAD + Glycerol <=> H+ + NADH + D-Glyceraldehyde  (cytosol)
   Genes: BCPNCO_10105 or BCPNCO_17245 or BCPNCO_19285 or BCPNCO_19935
   KEGG R01036; MetaNetX MNXR95709

6. D-Glyceraldehyde:NAD+ oxidoreductase (rxn01286_c0), EC 1.2.1.3, 1.1.1.70
   H2O + NAD + D-Glyceraldehyde => 2 H+ + NADH + Glycerate  (cytosol)
   Genes: BCPNCO_18690
   KEGG R01752; MetaNetX MNXR100310

7. 4-Aminobutyraldehyde:NAD+ oxidoreductase (rxn01459_c0), EC 1.2.1.3, 1.1.1.70
   H2O + NADP + 4-Aminobutanal => 2 H+ + NADPH + GABA  (cytosol)
   Genes: BCPNCO_18690
   KEGG R01986; MetaNetX MNXR94991

8. Retinol:NAD+ oxidoreductase (rxn01530_c0), EC 1.1.1.1
   NAD + Retinol <=> H+ + NADH + Retinal  (cytosol)
   Genes: BCPNCO_17050 or BCPNCO_17245 or BCPNCO_19285 or BCPNCO_19935
   KEGG R02124; MetaNetX MNXR103439

9. Tryptamine:oxygen oxidoreductase(deaminating)(flavin-containing) (rxn01564_c0), EC 1.4.3.4, 1.4.3.9
   H2O + O2 + Tryptamine => H2O2 + NH3 + Indoleacetaldehyde  (cytosol)
   Genes: BCPNCO_18240
   KEGG R02173; MetaNetX MNXR104952

10. Indole-3-acetaldehyde:NAD+ oxidoreductase (rxn01937_c0), EC 1.2.1.3, 1.1.1.70
   H2O + NAD + Indoleacetaldehyde <=> 2 H+ + NADH + Indoleacetate  (cytosol)
   Genes: BCPNCO_18690
   KEGG R02678; MetaNetX MNXR95744

11. UDPglucuronate beta-D-glucuronosyltransferase(acceptor-unspecific) (rxn01697_c0), EC 2.4.1.17
   Estrone + UDPglucuronate <=> UDP + Estrone glucuronide  (cytosol)
   Genes: BCPNCO_13920 or BCPNCO_19340
   KEGG R02358; MetaNetX MNXR107460

12. Propane-1,3-diol:NAD+ 1-oxidoreductase (rxn01710_c0), EC 1.1.1.1
   H+ + NADH + Propanal <=> NAD + Optal  (cytosol)
   Genes: BCPNCO_16855 or BCPNCO_16860 or BCPNCO_17245 or BCPNCO_19285 or BCPNCO_19415 or BCPNCO_19935
   KEGG R02377; MetaNetX MNXR95727

13. Tyramine:oxygen oxidoreductase(deaminating)(flavin-containing) (rxn01715_c0), EC 1.4.3.4, 1.4.3.9
   H2O + O2 + Tyramine => H2O2 + NH3 + 4-Hydroxyphenylacetaldehyde  (cytosol)
   Genes: BCPNCO_18240
   KEGG R02382; MetaNetX MNXR104996

14. 4-Hydroxyphenylethanol:NAD+ oxidoreductase (rxn02996_c0), EC 1.1.1.1
   NAD + Tyrosol <=> H+ + NADH + 4-Hydroxyphenylacetaldehyde  (cytosol)
   Genes: BCPNCO_17245 or BCPNCO_19285 or BCPNCO_19935
   KEGG R04304; MetaNetX MNXR108795

15. UDPglucuronate beta-D-glucuronosyltransferase(acceptor-unspecific) (rxn01721_c0), EC 2.4.1.17
   2 H+ + 2 UDPglucuronate + Bilirubin => 2 UDP + Bilirubin-bisglucuronoside  (cytosol)
   Genes: BCPNCO_13920 or BCPNCO_19340
   MetaNetX MNXR107483

16. UDPglucuronate beta-D-glucuronosyltransferase(acceptor-unspecific) (rxn01795_c0), EC 2.4.1.17
   UDPglucuronate + Androsterone <=> UDP + Androsterone glucuronide  (cytosol)
   Genes: BCPNCO_13920 or BCPNCO_19340
   KEGG R02478; MetaNetX MNXR107535

17. 17beta-hydroxysteroid UDP-glucuronosyltransferase (rxn01812_c0), EC 2.4.1.17
   Testosterone + UDPglucuronate <=> UDP + Testosterone glucuronide  (cytosol)
   Genes: BCPNCO_13920 or BCPNCO_19340
   KEGG R02502; MetaNetX MNXR107547

18. Aminoacetone:oxygen oxidoreductase(deaminating)(flavin-containing) (rxn01833_c0), EC 1.4.3.4, 1.4.3.9
   H2O + O2 + Aminoacetone => H2O2 + NH3 + 2-Oxopropanal  (cytosol)
   Genes: BCPNCO_18240
   KEGG R02529; MetaNetX MNXR95149

19. 4-[(1R)-2-Amino-1-hydroxyethyl]-1,2-benzenediol:oxygen oxidoreductase(deaminating)(flavin-containing) (rxn01836_c0), EC 1.4.3.4, 1.4.3.9
   H2O + O2 + Arterenol => H2O2 + NH3 + 3,4-Dihydroxymandelaldehyde  (cytosol)
   Genes: BCPNCO_18240
   KEGG R02532; MetaNetX MNXR94988

20. 3,4-Dihydroxyphenylethyleneglycol:NAD+ oxidoreductase (rxn03333_c0), EC 1.1.1.1
   NAD + 3,4-Dihydroxyphenylethyleneglycol <=> H+ + NADH + 3,4-Dihydroxymandelaldehyde  (cytosol)
   Genes: BCPNCO_17245 or BCPNCO_19285 or BCPNCO_19935
   KEGG R04880; MetaNetX MNXR94833

21. 3,4-Dihydroxymandelaldehyde:NAD+ oxidoreductase (rxn03335_c0), EC 1.2.1.3, 1.1.1.70
   H2O + NAD + 3,4-Dihydroxymandelaldehyde <=> 2 H+ + NADH + Dihydroxymandelic acid  (cytosol)
   Genes: BCPNCO_18690
   KEGG R04882; MetaNetX MNXR109188

22. 4-aminobutanal:NAD+ 1-oxidoreductase (rxn01851_c0), EC 1.2.1.3, 1.1.1.70
   H2O + NAD + 4-Aminobutanal => 2 H+ + NADH + GABA  (cytosol)
   Genes: BCPNCO_18690
   KEGG R02549; MetaNetX MNXR95191

23. Phenylethylalcohol:NAD+ oxidoreductase (rxn01902_c0), EC 1.1.1.1
   NAD + 2-phenylethanol <=> H+ + NADH + alpha-Tolualdehyde  (cytosol)
   Genes: BCPNCO_17245 or BCPNCO_19285 or BCPNCO_19935
   KEGG R02611; MetaNetX MNXR95722

24. Phenethylamine:oxygen oxidoreductase (deaminating) (rxn01903_c0), EC 1.4.3.4, 1.4.3.9
   H2O + O2 + Phenethylamine => H2O2 + NH3 + alpha-Tolualdehyde  (cytosol)
   Genes: BCPNCO_18240
   KEGG R02613; MetaNetX MNXR102461

25. rxn02078 (rxn02078_c0), EC 2.4.1.17
   H+ + Tretin M + UDPglucuronate => UDP + Retinoyl glucuronide  (cytosol)
   Genes: BCPNCO_13920 or BCPNCO_19340
   KEGG R02902; MetaNetX MNXR107814

26. 5-Hydroxytryptamine:oxygen oxidoreductase(deaminating)(flavin-containing) (rxn02081_c0), EC 1.4.3.4, 1.4.3.9
   H2O + O2 + Serotonin => H2O2 + NH3 + 5-Hydroxyindoleacetaldehyde  (cytosol)
   Genes: BCPNCO_18240
   KEGG R02908; MetaNetX MNXR95082

27. 5-Hydroxyindoleacetaldehyde:NAD+ oxidoreductase (rxn03354_c0), EC 1.2.1.3, 1.1.1.70
   H2O + NAD + 5-Hydroxyindoleacetaldehyde <=> 2 H+ + NADH + 5-Hydroxyindoleacetate  (cytosol)
   Genes: BCPNCO_18690
   KEGG R04903; MetaNetX MNXR109205

28. 4-[(1R)-1-Hydroxy-2-(methylamino)ethyl]-1,2-benzenediol:oxygen oxidoreductase(deaminating)(flavin-containing) (rxn02087_c0), EC 1.4.3.4, 1.4.3.9
   H2O + O2 + L-Adrenaline => H2O2 + 3,4-Dihydroxymandelaldehyde + Methanamine  (cytosol)
   Genes: BCPNCO_18240
   KEGG R02919; MetaNetX MNXR107825

29. 2-Propyn-1-al:NAD+ oxidoreductase (rxn02106_c0), EC 1.2.1.3, 1.1.1.70
   H2O + NAD + 2-Propyn-1-al <=> 2 H+ + NADH + Propynoate  (cytosol)
   Genes: BCPNCO_18690
   KEGG R02940; MetaNetX MNXR107839

30. D-Glucuronolactone:NAD+ oxidoreductase (rxn02122_c0), EC 1.2.1.3, 1.1.1.70
   2 H2O + NAD + Glucurone => 3 H+ + NADH + D-Glucarate  (cytosol)
   Genes: BCPNCO_18690
   KEGG R02957; MetaNetX MNXR95753

31. UDPglucuronate beta-D-glucuronosyltransferase(acceptor-unspecific) (rxn02217_c0), EC 2.4.1.17
   Estradiol + UDPglucuronate <=> UDP + Estradiol-17beta 3-glucuronide  (cytosol)
   Genes: BCPNCO_13920 or BCPNCO_19340
   KEGG R03091; MetaNetX MNXR107942

32. 4-Trimethylammoniobutanal:NAD+ 1-oxidoreductase (rxn02350_c0), EC 1.2.1.47
   H2O + NAD + 4-Trimethylammoniobutanal <=> 2 H+ + NADH + gamma-butyrobetaine  (cytosol)
   Genes: BCPNCO_18690
   KEGG R03283; MetaNetX MNXR108074

33. (S)-Methylmalonate semialdehyde:NAD+ oxidoreductase (rxn02729_c0), EC 1.2.1.3, 1.1.1.70
   H2O + NAD + 3-Oxo-2-methylpropanoate <=> 2 H+ + NADH + Methylmalonate  (cytosol)
   Genes: BCPNCO_18690

34. N-Acetylputrescine:oxygen oxidoreductase(deaminating)(flavin-containing) (rxn02826_c0), EC 1.4.3.4, 1.4.3.9
   H2O + O2 + N-Acetylputrescine => H2O2 + NH3 + N4-Acetylaminobutanal  (cytosol)
   Genes: BCPNCO_18240
   KEGG R04025; MetaNetX MNXR95900

35. N4-Acetylaminobutanal:NAD+ oxidoreductase (rxn03423_c0), EC 1.2.1.3, 1.1.1.70
   H2O + NAD + N4-Acetylaminobutanal <=> 2 H+ + NADH + 4-Acetamidobutanoate  (cytosol)
   Genes: BCPNCO_18690
   KEGG R05050; MetaNetX MNXR101805

36. Imidazole acetaldehyde:NAD+ oxidoreductase (rxn02853_c0), EC 1.2.1.3, 1.1.1.70
   H2O + NAD + Imidazole acetaldehyde <=> 2 H+ + NADH + 4-Imidazoleacetate  (cytosol)
   Genes: BCPNCO_18690
   KEGG R04065; MetaNetX MNXR95745

37. 4-(2-Aminoethyl)-1,2-benzenediol:oxygen oxidoreductase(deaminating)(flavin-containing) (rxn02993_c0), EC 1.4.3.4, 1.4.3.9
   H2O + O2 + Dopamine => H2O2 + NH3 + Protocatechuatealdehyde  (cytosol)
   Genes: BCPNCO_18240
   KEGG R04300; MetaNetX MNXR94989

38. 3,4-Dihydroxyphenylacetaldehyde:NAD+ oxidoreductase (rxn02364_c0), EC 1.2.1.29
   H2O + NAD + Protocatechuatealdehyde <=> 2 H+ + NADH + Homoprotocatechuate  (cytosol)
   Genes: BCPNCO_18690
   KEGG R03300; MetaNetX MNXR94831

39. UDPglucuronate beta-D-glucuronosyltransferase(acceptor-unspecific) (rxn03024_c0), EC 2.4.1.17
   UDPglucuronate + Etiocholan-3alpha-ol-17-one <=> UDP + Etiocholan-3alpha-ol-17-one 3-glucuronide  (cytosol)
   Genes: BCPNCO_13920 or BCPNCO_19340
   KEGG R04352; MetaNetX MNXR108834

40. UDPglucuronate beta-D-glucuronosyltransferase(acceptor-unspecific) (rxn03025_c0), EC 2.4.1.17
   UDPglucuronate + 2-Methoxyestrone <=> UDP + 2-Methoxyestrone 3-glucuronide  (cytosol)
   Genes: BCPNCO_13920 or BCPNCO_19340
   KEGG R04353; MetaNetX MNXR108835

41. UDPglucuronate beta-D-glucuronosyltransferase(acceptor-unspecific) (rxn03026_c0), EC 2.4.1.17
   UDPglucuronate + 2-Methoxyestradiol-17beta <=> UDP + 2-Methoxy-estradiol-17beta 3-glucuronide  (cytosol)
   Genes: BCPNCO_13920 or BCPNCO_19340
   KEGG R04354; MetaNetX MNXR108836

42. N-Methylhistamine:oxygen oxidoreductase (deaminating) (copper-containing) (rxn03195_c0), EC 1.4.3.4, 1.4.3.9
   H2O + O2 + 3-Methylhistamine => H2O2 + NH3 + Methylimidazoleacetaldehyde  (cytosol)
   Genes: BCPNCO_18240
   KEGG R04674; MetaNetX MNXR109037

43. UDPglucuronate beta-D-glucuronosyltransferase(acceptor-unspecific) (rxn03202_c0), EC 2.4.1.17
   UDPglucuronate + Estriol <=> UDP + 16-Glucuronide-estriol  (cytosol)
   Genes: BCPNCO_13920 or BCPNCO_19340
   KEGG R04683; MetaNetX MNXR109043

44. rxn03282 (rxn03282_c0), EC 1.1.1.1
   NAD + 5beta-Cholestane-3alpha,7alpha,26-triol <=> H+ + NADH + 3alpha,7alpha-Dihydroxy-5beta-cholestan-26-al  (cytosol)
   Genes: BCPNCO_17245 or BCPNCO_19285 or BCPNCO_19935
   KEGG R04805; MetaNetX MNXR109129

45. 3alpha,7alpha-Dihydroxy-5beta-cholestan-26-al:NAD+ oxidoreductase (rxn03106_c0), EC 1.2.1.3, 1.1.1.70
   H2O + NAD + 3alpha,7alpha-Dihydroxy-5beta-cholestan-26-al <=> 2 H+ + NADH + 3alpha,7alpha-Dihydroxy-5beta-cholestanate  (cytosol)
   Genes: BCPNCO_18690
   KEGG R04506; MetaNetX MNXR108934

46. 3-Methoxytyramine:oxygen oxidoreductase (deaminating) (copper-containing) (rxn03342_c0), EC 1.4.3.4, 1.4.3.9
   H2O + O2 + 3-Methoxytyramine => H2O2 + NH3 + 3-Methoxy-4-hydroxyphenylacetaldehyde  (cytosol)
   Genes: BCPNCO_18240
   KEGG R04890; MetaNetX MNXR94931

47. L-Normetanephrine:oxygen oxidoreductase (deaminating) (copper-containing) (rxn03345_c0), EC 1.4.3.4, 1.4.3.9
   H2O + O2 + L-Normetanephrine => H2O2 + NH3 + 3-Methoxy-4-hydroxyphenylglycolaldehyde  (cytosol)
   Genes: BCPNCO_18240
   KEGG R04893; MetaNetX MNXR109198

48. 3-Methoxy-4-hydroxyphenylglycolaldehyde:NAD+ oxidoreductase (rxn03343_c0), EC 1.2.1.3, 1.1.1.70
   H2O + NAD + 3-Methoxy-4-hydroxyphenylglycolaldehyde <=> 2 H+ + NADH + Vanillylmandelic acid  (cytosol)
   Genes: BCPNCO_18690
   KEGG R04891; MetaNetX MNXR109196

49. L-Metanephrine:oxygen oxidoreductase (deaminating) (flavin-containing) (rxn03346_c0), EC 1.4.3.4, 1.4.3.9
   H2O + O2 + L-Metanephrine => H2O2 + Methanamine + 3-Methoxy-4-hydroxyphenylglycolaldehyde  (cytosol)
   Genes: BCPNCO_18240
   KEGG R04894; MetaNetX MNXR109199

50. 3-Hydroxykynurenamine:oxygen oxidoreductase(deaminating)(flavin-containing) (rxn03358_c0), EC 1.4.3.4, 1.4.3.9
   O2 + 3-Hydroxykynurenamine => H2O2 + NH3 + Quinoline-4,8-diol  (cytosol)
   Genes: BCPNCO_18240
   KEGG R04907; MetaNetX MNXR94907

51. 5-Hydroxykynurenamine:oxygen oxidoreductase(deaminating)(flavin-containing) (rxn03359_c0), EC 1.4.3.4, 1.4.3.9
   O2 + 5-Hydroxykynurenamine => H2O2 + NH3 + Quinoline-4,6-diol  (cytosol)
   Genes: BCPNCO_18240

52. Chloroacetaldehyde:NAD+ oxidoreductase (rxn03598_c0), EC 1.2.1.3, 1.1.1.70
   H2O + NAD + 2-Chloroethanal <=> 2 H+ + NADH + Chloroacetic acid  (cytosol)
   Genes: BCPNCO_18690
   KEGG R05286; MetaNetX MNXR109457

53. 3-Methylbutanol:NAD(P) oxidoreductase (rxn03955_c0), EC 1.1.1.1
   NAD + Isoamyl alcohol <=> H+ + NADH + 3-Methylbutanal  (cytosol)
   Genes: BCPNCO_17245 or BCPNCO_19285 or BCPNCO_19935
   MetaNetX MNXR95720

54. Aldehyde:NAD+ oxidoreductase (rxn04234_c0), EC 1.2.1.3, 1.1.1.70
   H2O + NAD + Perillaldehyde <=> 2 H+ + NADH + Perillic acid  (cytosol)
   Genes: BCPNCO_18690
   KEGG R06366; MetaNetX MNXR110183

55. 1-hydroxymethylnaphthalene:NAD+ oxidoreductase (rxn04726_c0), EC 1.1.1.1
   NAD + 1-Naphthalenemethanol <=> H+ + NADH + 1-Naphthaldehyde  (cytosol)
   Genes: BCPNCO_17245 or BCPNCO_19285 or BCPNCO_19935
   KEGG R06917; MetaNetX MNXR110642

56. (2-naphthyl)methanol:NAD+ oxidoreductase (rxn04736_c0), EC 1.1.1.1
   NAD + (2-Naphthyl)methanol <=> H+ + NADH + 2-Naphthaldehyde  (cytosol)
   Genes: BCPNCO_17245 or BCPNCO_19285 or BCPNCO_19935
   KEGG R06927; MetaNetX MNXR110652

57. Trichloroethanol:NAD+ oxidoreductase (rxn04908_c0), EC 1.1.1.1
   H+ + NADH + Chloral hydrate => H2O + NAD + Trichloroethanol  (cytosol)
   Genes: BCPNCO_17245 or BCPNCO_19285 or BCPNCO_19935
   KEGG R07105; MetaNetX MNXR110813

58. UDP-glucuronate beta-D-glucuronosyltransferase (rxn04909_c0), EC 2.4.1.17
   UDPglucuronate + Trichloroethanol <=> UDP + Urochloralic acid  (cytosol)
   Genes: BCPNCO_13920 or BCPNCO_19340
   KEGG R07106; MetaNetX MNXR110814

59. 3'-Phosphoadenylylsulfate:phenol sulfotransferase (rxn05946_c0), EC 2.8.2.1
   3-phosphoadenylylsulfate + Phenol => H+ + Adenosine 3-5-bisphosphate + Arylsulfate  (cytosol)
   KEGG R01242; MetaNetX MNXR106881

60. 1-octanal dehydrogenase (NAD+) (rxn09975_c0), EC 1.2.1.3, 1.1.1.70
   H2O + NAD + octanal <=> 2 H+ + NADH + octanoate  (cytosol)
   Genes: BCPNCO_18690
   MetaNetX MNXR95760

61. fatty aldehyde dehydrogenase (rxn19124_c0), EC 1.2.1.3, 1.1.1.70
   H2O + NAD + 1-Octanal <=> 2 H+ + NADH + octanoate  (cytosol)
   Genes: BCPNCO_18690

62. rxn11787 (rxn11787_c0), EC 2.4.1.17
   UDPglucuronate + SN-38 <=> UDP + SN-38G  (cytosol)
   Genes: BCPNCO_13920 or BCPNCO_19340
   KEGG R08259; MetaNetX MNXR111814

63. rxn11789 (rxn11789_c0), EC 2.4.1.17
   UDPglucuronate + Codeine <=> UDP + Codeine-6-glucuronide  (cytosol)
   Genes: BCPNCO_13920 or BCPNCO_19340
   KEGG R08261; MetaNetX MNXR111816

64. rxn11790 (rxn11790_c0), EC 2.4.1.17
   UDPglucuronate + Morphine <=> UDP + Morphine-3-glucuronide  (cytosol)
   Genes: BCPNCO_13920 or BCPNCO_19340
   KEGG R08262; MetaNetX MNXR111817

65. rxn11791 (rxn11791_c0), EC 2.4.1.17
   UDPglucuronate + Morphine <=> UDP + Morphine-6-glucuronide  (cytosol)
   Genes: BCPNCO_13920 or BCPNCO_19340
   KEGG R08263; MetaNetX MNXR111818

66. alcophosphamide:NAD+ oxidoreductase (rxn11809_c0), EC 1.1.1.1
   H+ + NADH + Aldophosphamide <=> NAD + Alcophosphamide  (cytosol)
   Genes: BCPNCO_17245 or BCPNCO_19285 or BCPNCO_19935
   KEGG R08281; MetaNetX MNXR111836

67. 2-phenyl-1,3-propanediol monocarbamate:NAD+ oxidoreductase (rxn11834_c0), EC 1.1.1.1
   NAD + 2-Phenyl-1,3-propanediol monocarbamate <=> H+ + NADH + 3-Carbamoyl-2-phenylpropionaldehyde  (cytosol)
   Genes: BCPNCO_17245 or BCPNCO_19285 or BCPNCO_19935
   KEGG R08306; MetaNetX MNXR111858

68. 4-hydroxy-5-phenyltetrahydro-1,3-oxazin-2-one:NAD+ oxidoreductase (rxn11838_c0), EC 1.1.1.1
   NAD + 4-Hydroxy-5-phenyltetrahydro-1,3-oxazin-2-one <=> H+ + NADH + 5-Phenyl-1,3-oxazinane-2,4-dione  (cytosol)
   Genes: BCPNCO_17245 or BCPNCO_19285 or BCPNCO_19935
   KEGG R08310; MetaNetX MNXR111862

69. didemethylcitalopram:oxygen oxidoreductase(deaminating)(flavin-containing) (rxn11875_c0), EC 1.4.3.4, 1.4.3.9
   H2O + O2 + Didemethylcitalopram => H2O2 + NH3 + Citalopram aldehyde  (cytosol)
   Genes: BCPNCO_18240
   KEGG R08348; MetaNetX MNXR97217

70. Citalopram:oxygen oxidoreductase(deaminating)(flavin-containing) (rxn12038_c0), EC 1.4.3.4, 1.4.3.9
   H2O + O2 + Citalopram => H2O2 + Citalopram aldehyde + (CH3)2NH  (cytosol)
   Genes: BCPNCO_18240
   KEGG R08346; MetaNetX MNXR111897

71. Demethylcitalopram:oxygen oxidoreductase(deaminating)(flavin-containing) (rxn12039_c0), EC 1.4.3.4, 1.4.3.9
   H2O + O2 + Demethylcitalopram => H2O2 + Methanamine + Citalopram aldehyde  (cytosol)
   Genes: BCPNCO_18240
   KEGG R08347; MetaNetX MNXR111898

72. UDPglucuronate beta-D-glucuronosyltransferase (acceptor-unspecific) (rxn14014_c0), EC 2.4.1.17
   UDPglucuronate + ROH <=> UDP + Glucuronide  (cytosol)
   Genes: BCPNCO_13920 or BCPNCO_19340
   KEGG R01383; MetaNetX MNXR106962

73. trans-3-Chloro-2-propene-1-ol:NAD+ oxidoreductase (rxn14054_c0), EC 1.1.1.1
   NAD + trans-3-Chloro-2-propene-1-ol <=> H+ + NADH + 3-Chloroallyl aldehyde  (cytosol)
   Genes: BCPNCO_17245 or BCPNCO_19285 or BCPNCO_19935
   KEGG R05233; MetaNetX MNXR109409

74. cis-3-Chloro-2-propene-1-ol:NAD+ oxidoreductase (rxn14089_c0), EC 1.1.1.1
   NAD + cis-3-Chloro-2-propene-1-ol <=> H+ + NADH + cis-3-Chloroallyl aldehyde  (cytosol)
   Genes: BCPNCO_17245 or BCPNCO_19285 or BCPNCO_19935
   KEGG R05234; MetaNetX MNXR109410

75. UDP-glucuronate glucuronohydrolase (rxn14144_c0), EC 2.4.1.17
   H2O + UDPglucuronate => UDP + Glucuronate  (cytosol)
   Genes: BCPNCO_13920 or BCPNCO_19340
   KEGG R08615; MetaNetX MNXR105069

76. UDP-glucuronate glucuronohydrolase (rxn15770_c0), EC 2.4.1.17
   H2O + UDPglucuronate => UDP + beta-D-Glucuronic acid  (cytosol)
   Genes: BCPNCO_13920 or BCPNCO_19340

77. R09426 (rxn16263_c0), EC 2.4.1.17
   UDPglucuronate + 4-(Methylnitrosamino)-1-(3-pyridyl)-1-butanol <=> UDP + 4-(Methylnitrosamino)-1-(3-pyridyl)-1-butanol glucuronide  (cytosol)
   Genes: BCPNCO_13920 or BCPNCO_19340

78. R09427 (rxn16264_c0), EC 2.4.1.17
   H+ + UDPglucuronate + 4-(Methylnitrosamino)-1-(3-pyridyl)-1-butanol <=> UDP + NNAL-N-glucuronide  (cytosol)
   Genes: BCPNCO_13920 or BCPNCO_19340

79. 3-Butyn-1-al:NAD+ oxidoreductase (rxn33160_c0), EC 1.2.1.3, 1.1.1.70
   H2O + NAD + 3-Butyn-1-al <=> 2 H+ + NADH + 3-Butynoate  (cytosol)
   Genes: BCPNCO_18690

Genes: BCPNCO_18690, BCPNCO_17245, BCPNCO_19285, BCPNCO_19935, BCPNCO_10105, BCPNCO_17050, BCPNCO_18240, BCPNCO_13920, BCPNCO_19340, BCPNCO_16855, BCPNCO_16860, BCPNCO_19415